One subsystem of C3R12 (sirno/niche_expansion_data), a genome-scale metabolic model of an organism or community that the file does not name: 104 reactions and 36 genes.
The model file names no subsystems; reactions are grouped by the subsystem or pathway that their identifiers have in BiGG, VMH, KEGG or MetaCyc, so a group may be only a fragment of its pathway.

1. 3-oxoacyl-[acyl-carrier-protein] reductase (n-C4:0), EC 1.1.1.100
   Acetoacetyl-ACP + H+ + NADPH <-> (3R)-3-Hydroxyacyl-[acyl-carrier protein] + NADP+  (cytosol)
   Genes: SEED_fig_6666666_304729_peg_2491 or SEED_fig_6666666_304729_peg_627

2. 3-hydroxyacyl-[acyl-carrier-protein] dehydratase (n-C4:0), EC 4.2.1.58
   (3R)-3-Hydroxyacyl-[acyl-carrier protein] -> But-2-enoyl-[acyl-carrier protein] + H2O  (cytosol)
   Genes: SEED_fig_6666666_304729_peg_1841 or SEED_fig_6666666_304729_peg_3671

3. Enoyl-[acyl-carrier-protein] reductase (NADH) (n-C4:0), EC 2.3.1.-
   But-2-enoyl-[acyl-carrier protein] + H+ + NADH -> Butyryl-ACP (n-C4:0ACP) + NAD+  (cytosol)

4. 3-oxoacyl-[acyl-carrier-protein] synthase (n-C6:0), EC 2.3.1.86
   Butyryl-ACP (n-C4:0ACP) + H+ + Malonyl-[acyl-carrier protein] -> 3-Oxohexanoyl-[acyl-carrier protein] + Acyl carrier protein + CO2  (cytosol)
   Genes: SEED_fig_6666666_304729_peg_2717 or SEED_fig_6666666_304729_peg_629 or SEED_fig_6666666_304729_peg_987

5. 3-oxoacyl-[acyl-carrier-protein] reductase (n-C6:0), EC 2.3.1.86
   3-Oxohexanoyl-[acyl-carrier protein] + H+ + NADPH <-> (R)-3-Hydroxyhexanoyl-[acyl-carrier protein] + NADP+  (cytosol)
   Genes: SEED_fig_6666666_304729_peg_2491 or SEED_fig_6666666_304729_peg_627

6. 3-hydroxyacyl-[acyl-carrier-protein] dehydratase (n-C6:0), EC 4.2.1.59
   (R)-3-Hydroxyhexanoyl-[acyl-carrier protein] -> H2O + Trans-Hex-2-enoyl-[acyl-carrier protein]  (cytosol)
   Genes: SEED_fig_6666666_304729_peg_1841 or SEED_fig_6666666_304729_peg_3671

7. Enoyl-[acyl-carrier-protein] reductase (NADH) (n-C6:0), EC 2.3.1.-
   H+ + NADH + Trans-Hex-2-enoyl-[acyl-carrier protein] -> Hexanoyl-ACP (n-C6:0ACP) + NAD+  (cytosol)

8. 3-oxoacyl-[acyl-carrier-protein] synthase (n-C8:0), EC 2.3.1.86
   H+ + Hexanoyl-ACP (n-C6:0ACP) + Malonyl-[acyl-carrier protein] -> 3-Oxooctanoyl-[acyl-carrier protein] + Acyl carrier protein + CO2  (cytosol)
   Genes: SEED_fig_6666666_304729_peg_2717 or SEED_fig_6666666_304729_peg_629 or SEED_fig_6666666_304729_peg_987

9. 3-oxoacyl-[acyl-carrier-protein] reductase (n-C8:0), EC 2.3.1.86
   3-Oxooctanoyl-[acyl-carrier protein] + H+ + NADPH <-> (R)-3-Hydroxyoctanoyl-[acyl-carrier protein] + NADP+  (cytosol)
   Genes: SEED_fig_6666666_304729_peg_2491 or SEED_fig_6666666_304729_peg_627

10. 3-hydroxyacyl-[acyl-carrier-protein] dehydratase (n-C8:0), EC 4.2.1.59
   (R)-3-Hydroxyoctanoyl-[acyl-carrier protein] -> H2O + Trans-Oct-2-enoyl-[acyl-carrier protein]  (cytosol)
   Genes: SEED_fig_6666666_304729_peg_1841 or SEED_fig_6666666_304729_peg_3671

11. Enoyl-[acyl-carrier-protein] reductase (NADPH) (n-C8:0), EC 2.3.1.86
   H+ + NADPH + Trans-Oct-2-enoyl-[acyl-carrier protein] -> NADP+ + Octanoyl-ACP (n-C8:0ACP)  (cytosol)

12. 3-oxoacyl-[acyl-carrier-protein] synthase (n-C10:0), EC 2.3.1.86
   H+ + Malonyl-[acyl-carrier protein] + Octanoyl-ACP (n-C8:0ACP) -> 3-Oxodecanoyl-[acyl-carrier protein] + Acyl carrier protein + CO2  (cytosol)
   Genes: SEED_fig_6666666_304729_peg_2717 or SEED_fig_6666666_304729_peg_629 or SEED_fig_6666666_304729_peg_987

13. 3-oxoacyl-[acyl-carrier-protein] reductase (n-C10:0), EC 2.3.1.86
   3-Oxodecanoyl-[acyl-carrier protein] + H+ + NADPH <-> (R)-3-Hydroxydecanoyl-[acyl-carrier protein] + NADP+  (cytosol)
   Genes: SEED_fig_6666666_304729_peg_2491 or SEED_fig_6666666_304729_peg_627

14. 3-hydroxyacyl-[acyl-carrier-protein] dehydratase (n-C10:0), EC 4.2.1.59
   (R)-3-Hydroxydecanoyl-[acyl-carrier protein] -> H2O + Trans-Dec-2-enoyl-[acyl-carrier protein]  (cytosol)
   Genes: SEED_fig_6666666_304729_peg_1841 or SEED_fig_6666666_304729_peg_3671

15. Trans-2-decenoyl-ACP isomerase
   Trans-Dec-2-enoyl-[acyl-carrier protein] <-> Cis-dec-3-enoyl-[acyl-carrier protein] (n-C10:1)  (cytosol)
   Genes: SEED_fig_6666666_304729_peg_1841

16. 3-oxoacyl-[acyl-carrier-protein] synthase (n-C12:1), EC 2.3.1.41
   Cis-dec-3-enoyl-[acyl-carrier protein] (n-C10:1) + H+ + Malonyl-[acyl-carrier protein] -> 3-oxo-cis-dodec-5-enoyl-[acyl-carrier protein] + Acyl carrier protein + CO2  (cytosol)
   Genes: SEED_fig_6666666_304729_peg_2717 or SEED_fig_6666666_304729_peg_987

17. 3-oxoacyl-[acyl-carrier-protein] reductase (n-C12:1), EC 1.1.1.100
   3-oxo-cis-dodec-5-enoyl-[acyl-carrier protein] + H+ + NADPH -> (R)-3-hydroxy-cis-dodec-5-enoyl-[acyl-carrier protein] + NADP+  (cytosol)
   Genes: SEED_fig_6666666_304729_peg_2491 or SEED_fig_6666666_304729_peg_627

18. 3-hydroxyacyl-[acyl-carrier-protein] dehydratase (n-C12:1), EC 4.2.1.61
   (R)-3-hydroxy-cis-dodec-5-enoyl-[acyl-carrier protein] -> H2O + Trans-3-cis-5-dodecenoyl-[acyl-carrier protein]  (cytosol)
   Genes: SEED_fig_6666666_304729_peg_1841 or SEED_fig_6666666_304729_peg_3671

19. Enoyl-[acyl-carrier-protein] reductase (NADPH) (n-C12:1), EC 1.3.1.10
   H+ + NADPH + Trans-3-cis-5-dodecenoyl-[acyl-carrier protein] -> Cis-dodec-5-enoyl-[acyl-carrier protein] (n-C12:1) + NADP+  (cytosol)

20. 3-oxoacyl-[acyl-carrier-protein] synthase (n-C14:1), EC 2.3.1.41
   Cis-dodec-5-enoyl-[acyl-carrier protein] (n-C12:1) + H+ + Malonyl-[acyl-carrier protein] -> 3-oxo-cis-myristol-7-eoyl-[acyl-carrier protein] + Acyl carrier protein + CO2  (cytosol)
   Genes: SEED_fig_6666666_304729_peg_2717 or SEED_fig_6666666_304729_peg_987

21. 3-oxoacyl-[acyl-carrier-protein] reductase (n-C14:1), EC 1.1.1.100
   3-oxo-cis-myristol-7-eoyl-[acyl-carrier protein] + H+ + NADPH -> (R)-3-hydroxy-cis-myristol-7-eoyl-[acyl-carrier protein] + NADP+  (cytosol)
   Genes: SEED_fig_6666666_304729_peg_2491 or SEED_fig_6666666_304729_peg_627

22. 3-hydroxyacyl-[acyl-carrier-protein] dehydratase (n-C14:1), EC 4.2.1.61
   (R)-3-hydroxy-cis-myristol-7-eoyl-[acyl-carrier protein] -> H2O + Trans-3-cis-7-myristoleoyl-[acyl-carrier protein]  (cytosol)
   Genes: SEED_fig_6666666_304729_peg_1841 or SEED_fig_6666666_304729_peg_3671

23. Enoyl-[acyl-carrier-protein] reductase (NADPH) (n-C14:1), EC 1.3.1.10
   H+ + NADPH + Trans-3-cis-7-myristoleoyl-[acyl-carrier protein] -> NADP+ + Cis-tetradec-7-enoyl-[acyl-carrier protein] (n-C14:1)  (cytosol)

24. 3-oxoacyl-[acyl-carrier-protein] synthase (n-C16:1), EC 2.3.1.41
   H+ + Malonyl-[acyl-carrier protein] + Cis-tetradec-7-enoyl-[acyl-carrier protein] (n-C14:1) -> 3-oxo-cis-palm-9-eoyl-[acyl-carrier protein] + Acyl carrier protein + CO2  (cytosol)
   Genes: SEED_fig_6666666_304729_peg_2717 or SEED_fig_6666666_304729_peg_987

25. 3-oxoacyl-[acyl-carrier-protein] reductase (n-C16:1), EC 1.1.1.100
   3-oxo-cis-palm-9-eoyl-[acyl-carrier protein] + H+ + NADPH -> (R)-3-hydroxy-cis-palm-9-eoyl-[acyl-carrier protein] + NADP+  (cytosol)
   Genes: SEED_fig_6666666_304729_peg_2491 or SEED_fig_6666666_304729_peg_627

26. 3-hydroxyacyl-[acyl-carrier-protein] dehydratase (n-C16:1), EC 4.2.1.61
   (R)-3-hydroxy-cis-palm-9-eoyl-[acyl-carrier protein] -> H2O + Trans-3-cis-9-palmitoleoyl-[acyl-carrier protein]  (cytosol)
   Genes: SEED_fig_6666666_304729_peg_1841 or SEED_fig_6666666_304729_peg_3671

27. Enoyl-[acyl-carrier-protein] reductase (NADH) (n-C16:1), EC 1.3.1.9
   H+ + NADH + Trans-3-cis-9-palmitoleoyl-[acyl-carrier protein] -> Cis-hexadec-9-enoyl-[acyl-carrier protein] (n-C16:1) + NAD+  (cytosol)

28. 3-oxoacyl-[acyl-carrier-protein] synthase (n-C18:1), EC 2.3.1.179
   H+ + Cis-hexadec-9-enoyl-[acyl-carrier protein] (n-C16:1) + Malonyl-[acyl-carrier protein] -> 3-oxo-cis-vacc-11-enoyl-[acyl-carrier protein] + Acyl carrier protein + CO2  (cytosol)
   Genes: SEED_fig_6666666_304729_peg_629 or SEED_fig_6666666_304729_peg_987

29. 3-oxoacyl-[acyl-carrier-protein] reductase (n-C18:1), EC 1.1.1.100
   3-oxo-cis-vacc-11-enoyl-[acyl-carrier protein] + H+ + NADPH -> (R)-3-hydroxy-cis-vacc-11-enoyl-[acyl-carrier protein] + NADP+  (cytosol)
   Genes: SEED_fig_6666666_304729_peg_2491 or SEED_fig_6666666_304729_peg_627

30. 3-hydroxyacyl-[acyl-carrier-protein] dehydratase (n-C18:1), EC 4.2.1.61
   (R)-3-hydroxy-cis-vacc-11-enoyl-[acyl-carrier protein] -> H2O + Trans-3-cis-11-vacceoyl-[acyl-carrier protein]  (cytosol)
   Genes: SEED_fig_6666666_304729_peg_1841 or SEED_fig_6666666_304729_peg_3671

31. Enoyl-[acyl-carrier-protein] reductase (NADH) (n-C18:1), EC 1.3.1.9
   H+ + NADH + Trans-3-cis-11-vacceoyl-[acyl-carrier protein] -> NAD+ + Cis-octadec-11-enoyl-[acyl-carrier protein] (n-C18:1)  (cytosol)

32. Acyl-[acyl-carrier-protein] synthetase (n-C14:0), EC 6.2.1.20
   Acyl carrier protein + ATP + Tetradecanoate (n-C14:0) -> AMP + Myristoyl-ACP (n-C14:0ACP) + Diphosphate  (cytosol)
   Genes: SEED_fig_6666666_304729_peg_601 or SEED_fig_6666666_304729_peg_628

33. 3-oxoacyl-[acyl-carrier-protein] synthase (n-C16:0), EC 2.3.1.86
   H+ + Malonyl-[acyl-carrier protein] + Myristoyl-ACP (n-C14:0ACP) -> 3-Oxohexadecanoyl-[acyl-carrier protein] + Acyl carrier protein + CO2  (cytosol)
   Genes: SEED_fig_6666666_304729_peg_2717 or SEED_fig_6666666_304729_peg_629 or SEED_fig_6666666_304729_peg_987

34. 3-oxoacyl-[acyl-carrier-protein] reductase (n-C16:0), EC 2.3.1.86
   3-Oxohexadecanoyl-[acyl-carrier protein] + H+ + NADPH <-> R-3-hydroxypalmitoyl-[acyl-carrier protein] + NADP+  (cytosol)
   Genes: SEED_fig_6666666_304729_peg_2491 or SEED_fig_6666666_304729_peg_627

35. 3-hydroxyacyl-[acyl-carrier-protein] dehydratase (n-C16:0), EC 4.2.1.59
   R-3-hydroxypalmitoyl-[acyl-carrier protein] -> H2O + Trans-Hexadec-2-enoyl-[acyl-carrier protein]  (cytosol)
   Genes: SEED_fig_6666666_304729_peg_1841 or SEED_fig_6666666_304729_peg_3671

36. Enoyl-[acyl-carrier-protein] reductase (NADH) (n-C16:0), EC 1.3.1.9
   H+ + NADH + Trans-Hexadec-2-enoyl-[acyl-carrier protein] -> NAD+ + Palmitoyl-ACP (n-C16:0ACP)  (cytosol)

37. 3-oxoacyl-[acyl-carrier-protein] synthase (n-C18:0), EC 2.3.1.41
   H+ + Malonyl-[acyl-carrier protein] + Palmitoyl-ACP (n-C16:0ACP) -> 3-Oxooctadecanoyl-[acyl-carrier protein] + Acyl carrier protein + CO2  (cytosol)
   Genes: SEED_fig_6666666_304729_peg_2717 or SEED_fig_6666666_304729_peg_629 or SEED_fig_6666666_304729_peg_987

38. 3-oxoacyl-[acyl-carrier-protein] reductase (n-C18:0), EC 1.1.1.100
   3-Oxooctadecanoyl-[acyl-carrier protein] + H+ + NADPH <-> (R)-3-Hydroxyoctadecanoyl-[acyl-carrier protein] + NADP+  (cytosol)
   Genes: SEED_fig_6666666_304729_peg_2491 or SEED_fig_6666666_304729_peg_627

39. 3-hydroxyacyl-[acyl-carrier-protein] dehydratase (n-C18:0), EC 4.2.1.61
   (R)-3-Hydroxyoctadecanoyl-[acyl-carrier protein] -> H2O + Trans-octadec-2-enoyl-[acyl-carrier protein]  (cytosol)
   Genes: SEED_fig_6666666_304729_peg_1841 or SEED_fig_6666666_304729_peg_3671

40. Enoyl-[acyl-carrier-protein] reductase (NADH) (n-C18:0), EC 1.3.1.9
   H+ + NADH + Trans-octadec-2-enoyl-[acyl-carrier protein] -> NAD+ + Octadecanoyl-ACP (n-C18:0ACP)  (cytosol)

41. Acyl-[acyl-carrier-protein] synthetase  (n-C14:1), EC 6.2.1.20
   Acyl carrier protein + ATP + Tetradecenoate (n-C14:1) -> AMP + Diphosphate + Cis-tetradec-7-enoyl-[acyl-carrier protein] (n-C14:1)  (cytosol)
   Genes: SEED_fig_6666666_304729_peg_601 or SEED_fig_6666666_304729_peg_628

42. Acyl-[acyl-carrier-protein] synthetase  (n-C16:0), EC 6.2.1.20
   Acyl carrier protein + ATP + Hexadecanoate (n-C16:0) -> AMP + Palmitoyl-ACP (n-C16:0ACP) + Diphosphate  (cytosol)
   Genes: SEED_fig_6666666_304729_peg_601 or SEED_fig_6666666_304729_peg_628

43. Acyl-[acyl-carrier-protein] synthetase  (n-C16:1)
   Acyl carrier protein + ATP + Hexadecenoate (n-C16:1) -> AMP + Cis-hexadec-9-enoyl-[acyl-carrier protein] (n-C16:1) + Diphosphate  (cytosol)
   Genes: SEED_fig_6666666_304729_peg_601 or SEED_fig_6666666_304729_peg_628

44. Acyl-[acyl-carrier-protein] synthetase  (n-C18:1)
   Acyl carrier protein + ATP + Octadecenoate (n-C18:1) -> AMP + Cis-octadec-11-enoyl-[acyl-carrier protein] (n-C18:1) + Diphosphate  (cytosol)
   Genes: SEED_fig_6666666_304729_peg_601 or SEED_fig_6666666_304729_peg_628

45. Acyl-[acyl-carrier-protein] synthetase  (n-C18:0), EC 6.2.1.20
   Acyl carrier protein + ATP + Octadecanoate (n-C18:0) -> AMP + Octadecanoyl-ACP (n-C18:0ACP) + Diphosphate  (cytosol)
   Genes: SEED_fig_6666666_304729_peg_601 or SEED_fig_6666666_304729_peg_628

46. Acyl-[acyl-carrier-protein] synthetase  (n-C12:0), EC 6.2.1.
   Acyl carrier protein + ATP + Dodecanoate (n-C12:0) -> AMP + Dodecanoyl-ACP (n-C12:0ACP) + Diphosphate  (cytosol)
   Genes: SEED_fig_6666666_304729_peg_601 or SEED_fig_6666666_304729_peg_628

47. 3-oxoacyl-[acyl-carrier-protein] synthase (n-C14:0), EC 2.3.1.86
   Dodecanoyl-ACP (n-C12:0ACP) + H+ + Malonyl-[acyl-carrier protein] -> 3-Oxotetradecanoyl-[acyl-carrier protein] + Acyl carrier protein + CO2  (cytosol)
   Genes: SEED_fig_6666666_304729_peg_2717 or SEED_fig_6666666_304729_peg_629 or SEED_fig_6666666_304729_peg_987

48. 3-oxoacyl-[acyl-carrier-protein] reductase (n-C14:0), EC 2.3.1.86
   3-Oxotetradecanoyl-[acyl-carrier protein] + H+ + NADPH <-> (R)-3-Hydroxytetradecanoyl-[acyl-carrier protein] + NADP+  (cytosol)
   Genes: SEED_fig_6666666_304729_peg_2491 or SEED_fig_6666666_304729_peg_627

49. 3-hydroxyacyl-[acyl-carrier-protein] dehydratase (n-C14:0), EC 4.2.1.59
   (R)-3-Hydroxytetradecanoyl-[acyl-carrier protein] -> H2O + Trans-Tetradec-2-enoyl-[acyl-carrier protein]  (cytosol)
   Genes: SEED_fig_6666666_304729_peg_1841 or SEED_fig_6666666_304729_peg_3671

50. Enoyl-[acyl-carrier-protein] reductase (NADPH) (n-C14:0), EC 2.3.1.86
   H+ + NADPH + Trans-Tetradec-2-enoyl-[acyl-carrier protein] -> Myristoyl-ACP (n-C14:0ACP) + NADP+  (cytosol)

51. Acyl-[acyl-carrier-protein] synthetase  (n-C10:0), EC 6.2.1.20
   Acyl carrier protein + ATP + Decanoate (n-C10:0) -> AMP + Decanoyl-ACP (n-C10:0ACP) + Diphosphate  (cytosol)
   Genes: SEED_fig_6666666_304729_peg_601 or SEED_fig_6666666_304729_peg_628

52. 3-oxoacyl-[acyl-carrier-protein] synthase (n-C12:0), EC 2.3.1.86
   Decanoyl-ACP (n-C10:0ACP) + H+ + Malonyl-[acyl-carrier protein] -> 3-Oxododecanoyl-[acyl-carrier protein] + Acyl carrier protein + CO2  (cytosol)
   Genes: SEED_fig_6666666_304729_peg_2717 or SEED_fig_6666666_304729_peg_629 or SEED_fig_6666666_304729_peg_987

53. 3-oxoacyl-[acyl-carrier-protein] reductase (n-C12:0), EC 2.3.1.86
   3-Oxododecanoyl-[acyl-carrier protein] + H+ + NADPH <-> (R)-3-Hydroxydodecanoyl-[acyl-carrier protein] + NADP+  (cytosol)
   Genes: SEED_fig_6666666_304729_peg_2491 or SEED_fig_6666666_304729_peg_627

54. 3-hydroxyacyl-[acyl-carrier-protein] dehydratase (n-C12:0), EC 4.2.1.59
   (R)-3-Hydroxydodecanoyl-[acyl-carrier protein] -> H2O + Trans-Dodec-2-enoyl-[acyl-carrier protein]  (cytosol)
   Genes: SEED_fig_6666666_304729_peg_1841 or SEED_fig_6666666_304729_peg_3671

55. Enoyl-[acyl-carrier-protein] reductase (NADH) (n-C12:0), EC 2.3.1.-
   H+ + NADH + Trans-Dodec-2-enoyl-[acyl-carrier protein] -> Dodecanoyl-ACP (n-C12:0ACP) + NAD+  (cytosol)

56. Acyl-[acyl-carrier-protein] synthetase  (n-C8:0), EC 6.2.1.
   Acyl carrier protein + ATP + Octanoate (n-C8:0) -> AMP + Octanoyl-ACP (n-C8:0ACP) + Diphosphate  (cytosol)
   Genes: SEED_fig_6666666_304729_peg_601 or SEED_fig_6666666_304729_peg_628

57. D-alanine-D-alanine ligase (reversible), EC 6.3.2.4
   2 D-Alanine + ATP <-> ADP + D-Alanyl-D-alanine + H+ + Phosphate  (cytosol)
   Genes: SEED_fig_6666666_304729_peg_1075

58. UDP-N-acetylmuramoyl-L-alanyl-D-glutamyl-meso-2,6-diaminopimeloyl-D-alanyl-D-alanine synthetase, EC 6.3.2.10
   D-Alanyl-D-alanine + ATP + UDP-N-acetylmuramoyl-L-alanyl-D-gamma-glutamyl-meso-2,6-diaminopimelate -> ADP + H+ + Phosphate + UDP-N-acetylmuramoyl-L-alanyl-D-glutamyl-meso-2,6-diaminopimeloyl-D-alanyl-D-alanine  (cytosol)
   Genes: SEED_fig_6666666_304729_peg_104

59. Phospho-N-acetylmuramoyl-pentapeptide-transferase (meso-2,6-diaminopimelate), EC 2.7.8.13
   Undecaprenyl phosphate + UDP-N-acetylmuramoyl-L-alanyl-D-glutamyl-meso-2,6-diaminopimeloyl-D-alanyl-D-alanine -> Undecaprenyl-diphospho-N-acetylmuramoyl-L-alanyl-D-glutamyl-meso-2,6-diaminopimeloyl-D-alanyl-D-alanine + UMP  (cytosol)
   Genes: SEED_fig_6666666_304729_peg_103

60. UDP-N-acetylglucosamine-N-acetylmuramyl-(pentapeptide)pyrophosphoryl-undecaprenol N-acetylglucosamine transferase, EC 2.4.1.227
   UDP-N-acetyl-D-glucosamine + Undecaprenyl-diphospho-N-acetylmuramoyl-L-alanyl-D-glutamyl-meso-2,6-diaminopimeloyl-D-alanyl-D-alanine -> H+ + Undecaprenyl-diphospho-N-acetylmuramoyl-(N-acetylglucosamine)-L-ala-D-glu-meso-2,6-diaminopimeloyl-D-ala-D-ala + UDP  (cytosol)
   Genes: SEED_fig_6666666_304729_peg_100

61. Fatty-acid-CoA ligase (decanoate transport via vectoral Co-A coupling)
   ATP [cytosol] + CoA [cytosol] + Decanoate (n-C10:0) [periplasm] + H+ [periplasm] -> AMP [cytosol] + Decanoyl-CoA (n-C10:0CoA) [cytosol] + H+ [cytosol] + Diphosphate [cytosol]
   Genes: SEED_fig_6666666_304729_peg_538

62. Fatty-acid-CoA thioesterase (decanoate), EC 3.1.2.2
   Decanoyl-CoA (n-C10:0CoA) + H2O -> CoA + Decanoate (n-C10:0) + H+  (cytosol)
   Genes: SEED_fig_6666666_304729_peg_3552

63. Fatty-acid-CoA ligase (dodecanoate transport via vectoral Co-A coupling)
   ATP [cytosol] + CoA [cytosol] + Dodecanoate (n-C12:0) [periplasm] + H+ [periplasm] -> AMP [cytosol] + Dodecanoyl-CoA (n-C12:0CoA) [cytosol] + H+ [cytosol] + Diphosphate [cytosol]
   Genes: SEED_fig_6666666_304729_peg_538

64. Fatty-acid-CoA thioesterase (dodecanoate), EC 3.1.2.2
   Dodecanoyl-CoA (n-C12:0CoA) + H2O -> CoA + Dodecanoate (n-C12:0) + H+  (cytosol)
   Genes: SEED_fig_6666666_304729_peg_3552

65. Fatty-acid-CoA ligase (tetradecanoate transport via vectoral Co-A coupling)
   ATP [cytosol] + CoA [cytosol] + H+ [periplasm] + Tetradecanoate (n-C14:0) [periplasm] -> AMP [cytosol] + H+ [cytosol] + Diphosphate [cytosol] + Tetradecanoyl-CoA (n-C14:0CoA) [cytosol]
   Genes: SEED_fig_6666666_304729_peg_538

66. Fatty-acid-CoA thioesterase (tetradecanoate), EC 3.1.2.2
   H2O + Tetradecanoyl-CoA (n-C14:0CoA) -> CoA + H+ + Tetradecanoate (n-C14:0)  (cytosol)
   Genes: SEED_fig_6666666_304729_peg_2286 or SEED_fig_6666666_304729_peg_3552

67. Fatty-acid-CoA ligase (tetradecenoate transport via vectoral Co-A coupling)
   ATP [cytosol] + CoA [cytosol] + H+ [periplasm] + Tetradecenoate (n-C14:1) [periplasm] -> AMP [cytosol] + H+ [cytosol] + Diphosphate [cytosol] + Tetradecenoyl-CoA (n-C14:1CoA) [cytosol]
   Genes: SEED_fig_6666666_304729_peg_538

68. Fatty-acid-CoA thioesterase (tetradecenoate)
   H2O + Tetradecenoyl-CoA (n-C14:1CoA) -> CoA + H+ + Tetradecenoate (n-C14:1)  (cytosol)
   Genes: SEED_fig_6666666_304729_peg_3552

69. Fatty-acid-CoA ligase (hexadecanoate transport via vectoral Co-A coupling)
   ATP [cytosol] + CoA [cytosol] + H+ [periplasm] + Hexadecanoate (n-C16:0) [periplasm] -> AMP [cytosol] + H+ [cytosol] + Palmitoyl-CoA (n-C16:0CoA) [cytosol] + Diphosphate [cytosol]
   Genes: SEED_fig_6666666_304729_peg_538

70. Fatty-acid-CoA thioesterase (hexadecanoate), EC 3.1.2.22
   H2O + Palmitoyl-CoA (n-C16:0CoA) -> CoA + H+ + Hexadecanoate (n-C16:0)  (cytosol)
   Genes: SEED_fig_6666666_304729_peg_2286 or SEED_fig_6666666_304729_peg_3552

71. Fatty-acid-CoA ligase (hexadecenoate transport via vectoral Co-A coupling)
   ATP [cytosol] + CoA [cytosol] + H+ [periplasm] + Hexadecenoate (n-C16:1) [periplasm] -> AMP [cytosol] + H+ [cytosol] + Hexadecenoyl-CoA (n-C16:1CoA) [cytosol] + Diphosphate [cytosol]
   Genes: SEED_fig_6666666_304729_peg_538

72. Fatty-acid-CoA thioesterase (hexadecenoate)
   H2O + Hexadecenoyl-CoA (n-C16:1CoA) -> CoA + H+ + Hexadecenoate (n-C16:1)  (cytosol)
   Genes: SEED_fig_6666666_304729_peg_2286 or SEED_fig_6666666_304729_peg_3552

73. Fatty-acid-CoA ligase (octadecanoate transport via vectoral Co-A coupling)
   ATP [cytosol] + CoA [cytosol] + H+ [periplasm] + Octadecanoate (n-C18:0) [periplasm] -> AMP [cytosol] + H+ [cytosol] + Diphosphate [cytosol] + Stearoyl-CoA (n-C18:0CoA) [cytosol]
   Genes: SEED_fig_6666666_304729_peg_538

74. Fatty-acid-CoA thioesterase (octadecanoate), EC 3.1.2.2
   H2O + Stearoyl-CoA (n-C18:0CoA) -> CoA + H+ + Octadecanoate (n-C18:0)  (cytosol)
   Genes: SEED_fig_6666666_304729_peg_3552

75. Fatty-acid-CoA ligase (octadecenoate transport via vectoral Co-A coupling)
   ATP [cytosol] + CoA [cytosol] + H+ [periplasm] + Octadecenoate (n-C18:1) [periplasm] -> AMP [cytosol] + H+ [cytosol] + Octadecenoyl-CoA (n-C18:1CoA) [cytosol] + Diphosphate [cytosol]
   Genes: SEED_fig_6666666_304729_peg_538

76. Fatty-acid-CoA thioesterase (octadecenoate)
   H2O + Octadecenoyl-CoA (n-C18:1CoA) -> CoA + H+ + Octadecenoate (n-C18:1)  (cytosol)
   Genes: SEED_fig_6666666_304729_peg_3552

77. Fatty-acid-CoA ligase (hexanoate transport via vectoral Co-A coupling)
   ATP [cytosol] + CoA [cytosol] + H+ [periplasm] + Hexanoate (n-C6:0) [periplasm] -> AMP [cytosol] + H+ [cytosol] + Hexanoyl-CoA (n-C6:0CoA) [cytosol] + Diphosphate [cytosol]
   Genes: SEED_fig_6666666_304729_peg_538

78. Fatty-acid-CoA thioesterase (hexanoate)
   H2O + Hexanoyl-CoA (n-C6:0CoA) -> CoA + H+ + Hexanoate (n-C6:0)  (cytosol)
   Genes: SEED_fig_6666666_304729_peg_3552

79. Fatty-acid-CoA ligase (octanoate transport via vectoral Co-A coupling)
   ATP [cytosol] + CoA [cytosol] + H+ [periplasm] + Octanoate (n-C8:0) [periplasm] -> AMP [cytosol] + H+ [cytosol] + Octanoyl-CoA (n-C8:0CoA) [cytosol] + Diphosphate [cytosol]
   Genes: SEED_fig_6666666_304729_peg_538

80. Fatty-acid-CoA thioesterase (octanoate)
   H2O + Octanoyl-CoA (n-C8:0CoA) -> CoA + H+ + Octanoate (n-C8:0)  (cytosol)
   Genes: SEED_fig_6666666_304729_peg_3552

81. Glucosamine-1-phosphate N-acetyltransferase, EC 2.3.1.157
   Acetyl-CoA + D-Glucosamine 1-phosphate -> N-Acetyl-D-glucosamine 1-phosphate + CoA + H+  (cytosol)
   Genes: SEED_fig_6666666_304729_peg_1564

82. UDP-N-acetylglucosamine diphosphorylase, EC 2.7.7.23
   N-Acetyl-D-glucosamine 1-phosphate + H+ + UTP -> Diphosphate + UDP-N-acetyl-D-glucosamine  (cytosol)
   Genes: SEED_fig_6666666_304729_peg_1564

83. UDP-N-acetylglucosamine 1-carboxyvinyltransferase, EC 2.5.1.7
   Phosphoenolpyruvate + UDP-N-acetyl-D-glucosamine -> Phosphate + UDP-N-acetyl-3-O-(1-carboxyvinyl)-D-glucosamine  (cytosol)
   Genes: SEED_fig_6666666_304729_peg_3047

84. UDP-N-acetylenolpyruvoylglucosamine reductase, EC 1.3.1.98
   H+ + NADPH + UDP-N-acetyl-3-O-(1-carboxyvinyl)-D-glucosamine -> NADP+ + UDP-N-acetylmuramate  (cytosol)
   Genes: SEED_fig_6666666_304729_peg_3079

85. UDP-N-acetylmuramoyl-L-alanine synthetase, EC 6.3.2.8
   L-Alanine + ATP + UDP-N-acetylmuramate -> ADP + H+ + Phosphate + UDP-N-acetylmuramoyl-L-alanine  (cytosol)
   Genes: SEED_fig_6666666_304729_peg_99

86. UDP-N-acetylmuramoyl-L-alanyl-D-glutamate synthetase, EC 6.3.2.9
   ATP + D-Glutamate + UDP-N-acetylmuramoyl-L-alanine -> ADP + H+ + Phosphate + UDP-N-acetylmuramoyl-L-alanyl-D-glutamate  (cytosol)
   Genes: SEED_fig_6666666_304729_peg_102

87. UDP-N-acetylmuramoyl-L-alanyl-D-glutamyl-meso-2,6-diaminopimelate synthetase, EC 6.3.2.13
   Meso-2,6-Diaminoheptanedioate + ATP + UDP-N-acetylmuramoyl-L-alanyl-D-glutamate -> ADP + H+ + Phosphate + UDP-N-acetylmuramoyl-L-alanyl-D-gamma-glutamyl-meso-2,6-diaminopimelate  (cytosol)
   Genes: SEED_fig_6666666_304729_peg_105

88. UTP-glucose-1-phosphate uridylyltransferase (irreversible), EC 2.7.7.9
   D-Glucose 1-phosphate + H+ + UTP -> Diphosphate + UDPglucose  (cytosol)
   Genes: SEED_fig_6666666_304729_peg_236

89. UDPglucose 6-dehydrogenase, EC 1.1.1.22
   H2O + 2 NAD+ + UDPglucose -> 3 H+ + 2 NADH + UDP-D-glucuronate  (cytosol)
   Genes: SEED_fig_6666666_304729_peg_1456 or SEED_fig_6666666_304729_peg_1493

90. Glutamine-fructose-6-phosphate transaminase, EC 2.6.1.16
   D-Fructose 6-phosphate + L-Glutamine -> D-Glucosamine 6-phosphate + L-Glutamate  (cytosol)
   Genes: SEED_fig_6666666_304729_peg_169

91. Phosphoglucosamine mutase, EC 5.4.2.10
   D-Glucosamine 1-phosphate <-> D-Glucosamine 6-phosphate  (cytosol)
   Genes: SEED_fig_6666666_304729_peg_1489 or SEED_fig_6666666_304729_peg_3815

92. Glutamate racemase, EC 5.1.1.3
   D-Glutamate <-> L-Glutamate  (cytosol)
   Genes: SEED_fig_6666666_304729_peg_845

93. Myo-inositol 1-phosphatase, EC 3.1.3.25
   H2O + 1D-myo-Inositol 1-phosphate -> Myo-Inositol + Phosphate  (cytosol)
   Genes: SEED_fig_6666666_304729_peg_445

94. Phospholipase A (phosphatidylglycerol)
   H2O + 0.02 Phosphatidylglycerol (Ecoli) -> H+ + 0.36 Hexadecanoate (n-C16:0) + 0.07 Hexadecenoate (n-C16:1) + 0.5 Octadecenoate (n-C18:1) + 0.02 Tetradecanoate (n-C14:0) + 0.05 Tetradecenoate (n-C14:1) + 0.02 Acyl-glycerophosphoglycerol (E.coli)  (cytosol)
   Genes: SEED_fig_6666666_304729_peg_1287

95. Lysophospholipase L (acyl-glycerophosphoglycerol)
   H2O + 0.02 Acyl-glycerophosphoglycerol (E.coli) -> Glycerophosphoglycerol + H+ + 0.36 Hexadecanoate (n-C16:0) + 0.07 Hexadecenoate (n-C16:1) + 0.5 Octadecenoate (n-C18:1) + 0.02 Tetradecanoate (n-C14:0) + 0.05 Tetradecenoate (n-C14:1)  (cytosol)

96. Phosphlipase A (phosphatidylethanolamine)
   H2O + 0.02 Phosphatidylethanolamine (ecoli) -> H+ + 0.36 Hexadecanoate (n-C16:0) + 0.07 Hexadecenoate (n-C16:1) + 0.5 Octadecenoate (n-C18:1) + 0.02 Tetradecanoate (n-C14:0) + 0.05 Tetradecenoate (n-C14:1) + 0.02 Acyl-glycerophosphoethanolamine (E.coli)  (cytosol)
   Genes: SEED_fig_6666666_304729_peg_1287

97. Lysophospholipase L (acyl-glycerophosphoethanolamine)
   H2O + 0.02 Acyl-glycerophosphoethanolamine (E.coli) -> Sn-Glycero-3-phosphoethanolamine + H+ + 0.36 Hexadecanoate (n-C16:0) + 0.07 Hexadecenoate (n-C16:1) + 0.5 Octadecenoate (n-C18:1) + 0.02 Tetradecanoate (n-C14:0) + 0.05 Tetradecenoate (n-C14:1)  (cytosol)

98. Undecaprenyl-diphosphatase
   H2O + Undecaprenyl diphosphate -> H+ + Phosphate + Undecaprenyl phosphate  (cytosol)
   Genes: SEED_fig_6666666_304729_peg_143 or SEED_fig_6666666_304729_peg_2480

99. Undecaprenyl phosphate 4-amino-4-deoxy L-arabinose synthase
   Undecaprenyl phosphate + Uridine 5''-diphospho-{beta}-4-deoxy-4-amino-L-arabinose -> Undecaprenyl phosphate-4-amino-4-deoxy-L-arabinose + UDP  (cytosol)
   Genes: SEED_fig_6666666_304729_peg_3366

100. Undecaprenyl-diphosphatase (periplasm)
   H2O + Undecaprenyl diphosphate -> H+ + Phosphate + Undecaprenyl phosphate  (extracellular space)
   Genes: SEED_fig_6666666_304729_peg_143

101. Diacylglycerol kinase
   ATP + 0.02 1,2-Diacylglycerol (E.coli) -> ADP + H+ + 0.02 Phosphatidate (E.coli)  (cytosol)
   Genes: SEED_fig_6666666_304729_peg_1182

102. Phosphatidate phosphatase
   H2O + 0.02 Phosphatidate (E.coli) -> Phosphate + 0.02 1,2-Diacylglycerol (E.coli)  (cytosol)

103. GDP-mannose phyrophosphatase, EC 3.6.1.21
   GDP-D-mannose + H2O -> GMP + 2 H+ + D-Mannose 1-phosphate  (cytosol)

104. Mannose-1-phosphate guanylyltransferase (GDP), EC 2.7.7.22
   GDP + H+ + D-Mannose 1-phosphate -> GDP-D-mannose + Phosphate  (cytosol)
   Genes: SEED_fig_6666666_304729_peg_1488

Genes: SEED_fig_6666666_304729_peg_1841, SEED_fig_6666666_304729_peg_3671, SEED_fig_6666666_304729_peg_2491, SEED_fig_6666666_304729_peg_627, SEED_fig_6666666_304729_peg_2717, SEED_fig_6666666_304729_peg_629, SEED_fig_6666666_304729_peg_987, SEED_fig_6666666_304729_peg_601, SEED_fig_6666666_304729_peg_628, SEED_fig_6666666_304729_peg_1075, SEED_fig_6666666_304729_peg_1182, SEED_fig_6666666_304729_peg_3552, SEED_fig_6666666_304729_peg_2286, SEED_fig_6666666_304729_peg_538, SEED_fig_6666666_304729_peg_1564, SEED_fig_6666666_304729_peg_236, SEED_fig_6666666_304729_peg_169, SEED_fig_6666666_304729_peg_845, SEED_fig_6666666_304729_peg_1488, SEED_fig_6666666_304729_peg_445, SEED_fig_6666666_304729_peg_103, SEED_fig_6666666_304729_peg_1489, SEED_fig_6666666_304729_peg_3815, SEED_fig_6666666_304729_peg_1287, SEED_fig_6666666_304729_peg_105, SEED_fig_6666666_304729_peg_3047, SEED_fig_6666666_304729_peg_100, SEED_fig_6666666_304729_peg_102, SEED_fig_6666666_304729_peg_99, SEED_fig_6666666_304729_peg_3079, SEED_fig_6666666_304729_peg_143, SEED_fig_6666666_304729_peg_2480, SEED_fig_6666666_304729_peg_1456, SEED_fig_6666666_304729_peg_1493, SEED_fig_6666666_304729_peg_104, SEED_fig_6666666_304729_peg_3366

Subsystem: Cell Envelope Biosynthesis